heterolactic fermentation in an organism that the file does not name
Subsystem of halo_metacycmodel_50 (Halo-GEM), a genome-scale metabolic model of an organism that the file does not name. It holds 14 reactions and 18 genes.

- ATP + D-Glucose => ADP + D-glucose-6-phosphate + H+ in the system. glucokinase;alpha-D-glucopyranose 6-kinase;ATP:D-glucose 6-phosphotransferase;hexokinase (EC 2.7.1.1, 2.7.1.2), encoded by g3433.
- D-glucose-6-phosphate + NADP+ => 6-phospho D-glucono-1,5-lactone + NADPH + H+ in the system. glucose-6-phosphate dehydrogenase;glucose-6-phosphate 1-dehydrogenase;NADP+-dependent glucose-6-phosphate dehydrogenase (EC 1.1.1.49), encoded by g3427.
- 6-phospho D-glucono-1,5-lactone + H2O => D-gluconate 6-phosphate + H+ in the system. 6-phosphogluconolactonase (EC 3.1.1.31), encoded by g3428.
- D-glucose-6-phosphate <=> beta-D-fructofuranose 6-phosphate in the system. phosphohexose isomerase;phosphoglucose isomerase;glucose-6-phosphate isomerase;Glucose-6-phosphate isomerase;glucose 6-phosphate isomerase (EC 5.3.1.9), encoded by g0457 or g3393.
- D-glyceraldehyde 3-phosphate + NAD+ + phosphate <=> 3-phospho-D-glyceroyl-phosphate + NADH + H+ in the system. glyceraldehyde-3-phosphate dehydrogenase;NAD-dependent glyceraldehyde-3-phosphate dehydrogenase;NAD+-dependent glyceraldehyde-3-phosphate dehydrogenase;glyceraldehyde 3-phosphate dehydrogenase (EC 1.2.1.12), encoded by g3270 or g3579.
- ATP + 3-phospho-D-glycerate <=> ADP + 3-phospho-D-glyceroyl-phosphate in the system. phosphoglycerate kinase;3-phosphoglycerate kinase (EC 2.7.2.3), encoded by g1978.
- ATP + beta-D-fructofuranose => ADP + beta-D-fructofuranose 6-phosphate + H+ in the system. fructokinase;ATP:D-fructose 6-phosphotransferase;manno(fructo)kinase (EC 2.7.1.4), encoded by g3431.
- ethanol + NAD+ <=> acetaldehyde + NADH + H+ in the system. alcohol dehydrogenase;ethanol dehydrogenase;NAD-dependent alcohol dehydrogenase;ethanol:NAD+ oxidoreductase (EC 1.1.1.1), encoded by g0863 or g1067.
- acetaldehyde + CoA + NAD+ <=> acetyl-CoA + NADH + H+ in the system. acetaldehyde dehydrogenase (acylating);acetaldehyde dehydrogenase (acetylating);acylating aldehyde dehydrogenase (EC 1.2.1.10), encoded by g2371.
- acetyl-CoA + phosphate <=> acetyl phosphate + CoA in the system. phosphate acetyltransferase;phosphotransacetylase (EC 2.3.1.8), encoded by g2904.
- 2-phospho-D-glycerate <=> phosphoenolpyruvate + H2O in the system. enolase;phosphoglycerate enolase;phosphopyruvate hydratase (EC 4.2.1.11), encoded by g2690.
- ADP + phosphoenolpyruvate + H+ => ATP + pyruvate in the system. pyruvate kinase (EC 2.7.1.40), encoded by g1087 or g3400.
- NADH + H+ + pyruvate => (R)-lactate + NAD+ in the system. D-lactate dehydrogenase (EC 1.1.1.28), encoded by g1776.
- D-ribulose 5-phosphate <=> D-xylulose 5-phosphate in the system. ribulose-phosphate 3-epimerase;ribulose phosphate 3-epimerase;pentose-5-phosphate 3-epimerase (EC 5.1.3.1), encoded by g3197.

Genes: g3433, g3427, g3270, g3579, g3431, g1776, g0863, g1067, g2371, g3428, g2690, g3197, g1978, g2904, g0457, g3393, g1087, g3400